# De Novo Triacylglycerol Biosynthesis TG(i-20:0/10:0/i-16:0) (PW165465)

Organism: Bos taurus
Category: Metabolic
Propagated by homology from PW040763

## Summary
A triglyceride (TG, triacylglycerol, TAG, or triacylglyceride) is an ester derived from glycerol and three fatty acids. Triglycerides are the main constituents of body fat in humans and other animals, as well as vegetable fat. They are also present in the blood to enable the bidirectional transference of adipose fat and blood glucose from the liver, and are a major component of human skin oils. (Wikipedia) De novo biosynthesis of triglycerides is also known as the phosphatidic acid pathway, and it is mainly associated with the liver and adipose tissue. All membrane-localized enzymes are coloured dark green in the image. First, dihydroxyacetone phosphate (or glycerone phosphate) from glycolysis is used by the cytosolic enzyme glycerol-3-phosphate dehydrogenase [NAD(+)] to synthesize sn-glycerol 3-phosphate. Second, the mitochondrial outer membrane enzyme glycerol-3-phosphate acyltransferase esterifies an acyl-group to the sn-1 position of sn-glycerol 3-phosphate to form 1-acyl-sn-glycerol 3-phosphate (lysophosphatidic acid or LPA). The next three steps are localized to the endoplasmic reticulum membrane. The enzyme 1-acyl-sn-glycerol-3-phosphate acyltransferase converts LPA into phosphatidic acid (1,2-diacyl-sn-glycerol 3-phosphate) by esterifying an acyl-group to the sn-2 position of the glycerol backbone. Next, magnesium-dependent phosphatidate phosphatase catalyzes the conversion of phosphatidic acid into diacylglycerol. Last, the enzyme diacylglycerol O-acyltransferase synthesizes triacylglycerol from diacylglycerol and a fatty acyl-CoA.

## Reactions among these elements
1. Dihydroxyacetone phosphate + NADH => Glycerol 3-phosphate + NAD; enzyme: Glycerol-3-phosphate dehydrogenase [NAD(+)], cytoplasmic (GPD1)
2. Isoeicosanoyl-CoA + Glycerol 3-phosphate => Coenzyme A + LysoPA(i-20:0/0:0); enzyme: Glycerol-3-phosphate acyltransferase (GNPAT)
3. LysoPA(i-20:0/0:0) + Decanoyl-CoA => Coenzyme A + PA(i-20:0/10:0); enzyme: 1-Acyl-sn-glycerol-3-phosphate acyltransferase
4. PA(i-20:0/10:0) + Water => DG(i-20:0/10:0/0:0) + Phosphate; enzyme: Phosphatidate phosphatase
5. DG(i-20:0/10:0/0:0) + Isohexadecanoyl-CoA => TG(i-20:0/10:0/i-16:0) + Coenzyme A; enzyme: Diacylglycerol O-acyltransferase

## Proteins
Glycerol-3-phosphate dehydrogenase [NAD(+)], cytoplasmic (GPD1, Q5EA88)

## Metabolites
Coenzyme A; Decanoyl-CoA; DG(i-20:0/10:0/0:0); Dihydroxyacetone phosphate; Glycerol 3-phosphate; Hydrogen Ion; Isoeicosanoyl-CoA; Isohexadecanoyl-CoA; LysoPA(i-20:0/0:0); NAD; NADH; PA(i-20:0/10:0); Phosphate; TG(i-20:0/10:0/i-16:0); Water